Glycerophospholipid metabolism in Microlunatus phosphovorus NM-1
Subsystem of KBase model GCF_000270245.1, a genome-scale metabolic model of Microlunatus phosphovorus NM-1. It holds 71 reactions and 16 genes.
The model file names no subsystems; reactions are grouped by the subsystem or pathway that their identifiers have in BiGG, VMH, KEGG or MetaCyc, so a group may be only a fragment of its pathway.

- H2O + 1-Acyl-sn-glycero-3-phosphoethanolamine hexadec-9-enoyl <=> H+ + Glycerophosphoethanolamine + hexadecenoate in the cytosol. Lysophospholipase L1 (2-acylglycerophosphoethanolamine, n-C16:1) (periplasm) (EC 3.1.1.5), encoded by MLP_RS03330 and MLP_RS16665.
- H2O + 2-Acyl-sn-glycero-3-phosphoethanolamine dodecanoyl <=> H+ + Glycerophosphoethanolamine + ddca in the cytosol. Lysophospholipase L2 (2-acylglycerophosphoethanolamine, n-C12:0) (EC 3.1.1.5), encoded by MLP_RS03330 and MLP_RS16665.
- H2O + L-2-Lysophosphatidylethanolamine <=> H+ + Glycerophosphoethanolamine + octadecenoate in the cytosol. Lysophospholipase L1 (2-acylglycerophosphoethanolamine, n-C18:1) (periplasm) (EC 3.1.1.5), encoded by MLP_RS03330 and MLP_RS16665.
- H2O + 2-Acyl-sn-glycero-3-phosphoethanolamine (n-C16:0) <=> H+ + Palmitate + Glycerophosphoethanolamine in the cytosol. Lysophospholipase L2 (2-acylglycerophosphoethanolamine, n-C16:0) (EC 3.1.1.5), encoded by MLP_RS03330 and MLP_RS16665.
- H2O + 1-hexadecanoyl-sn-glycerol 3-phosphate <=> 2 H+ + Glycerol-3-phosphate + Palmitate in the cytosol. Lysophospholipase L1 (2-acylglycerophosphotidate, n-C16:0) (periplasm) (EC 3.1.1.5), encoded by MLP_RS03330 and MLP_RS16665.
- H2O + 2-dodecanoyl-sn-glycerol 3-phosphate <=> 2 H+ + Glycerol-3-phosphate + ddca in the cytosol. Lysophospholipase L2 (2-acylglycerophosphotidate, n-C12:0) (EC 3.1.1.5), encoded by MLP_RS03330 and MLP_RS16665.
- H2O + 1-dodecanoyl-sn-glycerol 3-phosphate <=> H+ + Glycerol-3-phosphate + ddca in the cytosol. Lysophospholipase L1 (2-acylglycerophosphotidate, n-C12:0) (periplasm) (EC 3.1.1.5), encoded by MLP_RS03330 and MLP_RS16665.
- H2O + 2-octadec-11-enoyl-sn-glycerol 3-phosphate <=> 2 H+ + Glycerol-3-phosphate + octadecenoate in the cytosol. Lysophospholipase L2 (2-acylglycerophosphotidate, n-C18:1) (EC 3.1.1.5), encoded by MLP_RS03330 and MLP_RS16665.
- H2O + Glycerophosphoglycerol <=> H+ + Glycerol-3-phosphate + Glycerol in the cytosol. Glycerophosphodiester phosphodiesterase (Glycerophosphoglycerol) (EC 3.1.4.46), encoded by MLP_RS24745 and MLP_RS12345.
- H2O + 1-octadec-11-enoyl-sn-glycerol 3-phosphate <=> 2 H+ + Glycerol-3-phosphate + octadecenoate in the cytosol. Lysophospholipase L1 (2-acylglycerophosphotidate, n-C18:1) (periplasm) (EC 3.1.1.5), encoded by MLP_RS03330 and MLP_RS16665.
- NADP + Glycerol-3-phosphate <=> NADPH + H+ + Glycerone-phosphate in the cytosol. sn-Glycerol-3-phosphate:NADP+ 2-oxidoreductase (EC 1.1.1.94), encoded by MLP_RS10120. KEGG R00844.
- NAD + Glycerol-3-phosphate <=> NADH + H+ + Glycerone-phosphate in the cytosol. sn-Glycerol-3-phosphate:NAD+ 2-oxidoreductase (EC 1.1.1.8, 1.1.1.94), encoded by MLP_RS10120. KEGG R00842.
- Glycerol-3-phosphate + CDP-1,2-dihexadecanoylglycerol <=> CMP + Phosphatidylglycerophosphate dihexadecanoyl in the cytosol. Phosphatidylglycerol synthase (n-C16:0) (EC 2.7.8.5), encoded by MLP_RS03725 and MLP_RS10195 and MLP_RS11525 and MLP_RS11510.
- Glycerol-3-phosphate + CDP-1,2-dioctadec-11-enoylglycerol <=> CMP + Phosphatidylglycerophosphate dioctadec-11-enoyl in the cytosol. Phosphatidylglycerol synthase (n-C18:1) (EC 2.7.8.5), encoded by MLP_RS03725 and MLP_RS10195 and MLP_RS11525 and MLP_RS11510.
- H2O + 2-octadecanoyl-sn-glycerol 3-phosphate <=> 2 H+ + Glycerol-3-phosphate + ocdca in the cytosol. Lysophospholipase L2 (2-acylglycerophosphotidate, n-C18:0) (EC 3.1.1.5), encoded by MLP_RS03330 and MLP_RS16665.
- H2O + 1-octadecanoyl-sn-glycerol 3-phosphate <=> H+ + Glycerol-3-phosphate + ocdca in the cytosol. Lysophospholipase L1 (2-acylglycerophosphotidate, n-C18:0) (periplasm) (EC 3.1.1.5), encoded by MLP_RS03330 and MLP_RS16665.
- H2O + 2-hexadec-9-enoyl-sn-glycerol 3-phosphate <=> 2 H+ + Glycerol-3-phosphate + hexadecenoate in the cytosol. Lysophospholipase L2 (2-acylglycerophosphotidate, n-C16:1) (EC 3.1.1.5), encoded by MLP_RS03330 and MLP_RS16665.
- Glycerol-3-phosphate + CDP-1,2-dioctadecanoylglycerol <=> CMP + Phosphatidylglycerophosphate dioctadecanoyl in the cytosol. Phosphatidylglycerol synthase (n-C18:0) (EC 2.7.8.5), encoded by MLP_RS03725 and MLP_RS10195 and MLP_RS11525 and MLP_RS11510.
- H2O + 2-hexadecanoyl-sn-glycerol 3-phosphate <=> 2 H+ + Glycerol-3-phosphate + Palmitate in the cytosol. Lysophospholipase L2 (2-acylglycerophosphotidate, n-C16:0) (EC 3.1.1.5), encoded by MLP_RS03330 and MLP_RS16665.
- Glycerol-3-phosphate + CDP-1,2-ditetradec-7-enoylglycerol <=> CMP + Phosphatidylglycerophosphate ditetradec-7-enoyl in the cytosol. Phosphatidylglycerol synthase (n-C14:1) (EC 2.7.8.5), encoded by MLP_RS03725 and MLP_RS10195 and MLP_RS11525 and MLP_RS11510.
- H2O + Glycerophosphoethanolamine <=> H+ + Glycerol-3-phosphate + Aminoethanol in the cytosol. sn-Glycero-3-phosphoethanolamine glycerophosphohydrolase (EC 3.1.4.2, 3.1.4.46), encoded by MLP_RS24745 and MLP_RS12345. KEGG R01470.
- CTP + Glycerol-3-phosphate <=> PPi + CDPglycerol in the cytosol. CTP:sn-glycerol-3-phosphate cytidylyltransferase (EC 2.7.7.39), encoded by MLP_RS02330. KEGG R00856.
- H2O + 2-tetradecanoyl-sn-glycerol 3-phosphate <=> 2 H+ + Glycerol-3-phosphate + Myristic acid in the cytosol. Lysophospholipase L2 (2-acylglycerophosphotidate, n-C14:0) (EC 3.1.1.5), encoded by MLP_RS03330 and MLP_RS16665.
- Glycerol-3-phosphate + CDP-1,2-ditetradecanoylglycerol <=> CMP + Phosphatidylglycerophosphate ditetradecanoyl in the cytosol. Phosphatidylglycerol synthase (n-C14:0) (EC 2.7.8.5), encoded by MLP_RS03725 and MLP_RS10195 and MLP_RS11525 and MLP_RS11510.
- H2O + 1-hexadec-9-enoyl-sn-glycerol 3-phosphate <=> 2 H+ + Glycerol-3-phosphate + hexadecenoate in the cytosol. Lysophospholipase L1 (2-acylglycerophosphotidate, n-C16:1) (periplasm) (EC 3.1.1.5), encoded by MLP_RS03330 and MLP_RS16665.
- H2O + 1-tetradecanoyl-sn-glycerol 3-phosphate <=> H+ + Glycerol-3-phosphate + Myristic acid in the cytosol. Lysophospholipase L1 (2-acylglycerophosphotidate, n-C14:0) (periplasm) (EC 3.1.1.5), encoded by MLP_RS03330 and MLP_RS16665.
- Glycerol-3-phosphate + CDP-1,2-didodecanoylglycerol <=> CMP + Phosphatidylglycerophosphate didodecanoyl in the cytosol. Phosphatidylglycerol synthase (n-C12:0) (EC 2.7.8.5), encoded by MLP_RS03725 and MLP_RS10195 and MLP_RS11525 and MLP_RS11510.
- Glycerol-3-phosphate + CDP-1,2-dihexadec-9-enoylglycerol <=> CMP + Phosphatidylglycerophosphate dihexadec-9-enoyl in the cytosol. Phosphatidylglycerol synthase (n-C16:1) (EC 2.7.8.5), encoded by MLP_RS03725 and MLP_RS10195 and MLP_RS11525 and MLP_RS11510.
- H2O + 2-Acyl-sn-glycero-3-phosphoethanolamine tetradecanoyl <=> H+ + Glycerophosphoethanolamine + Myristic acid in the cytosol. Lysophospholipase L2 (2-acylglycerophosphoethanolamine, n-C14:0) (EC 3.1.1.5), encoded by MLP_RS03330 and MLP_RS16665.
- H2O + 2-Acyl-sn-glycero-3-phosphoethanolamine octadec-11-enoyl <=> H+ + Glycerophosphoethanolamine + octadecenoate in the cytosol. Lysophospholipase L2 (2-acylglycerophosphoethanolamine, n-C18:1) (EC 3.1.1.5), encoded by MLP_RS03330 and MLP_RS16665.
- H2O + 2-Acyl-sn-glycero-3-phosphoethanolamine (n-C18:0) <=> H+ + Glycerophosphoethanolamine + ocdca in the cytosol. Lysophospholipase L2 (2-acylglycerophosphoethanolamine, n-C18:0) (EC 3.1.1.5), encoded by MLP_RS03330 and MLP_RS16665.
- H2O + 1-Acyl-sn-glycero-3-phosphoethanolamine tetradecanoyl <=> H+ + Glycerophosphoethanolamine + Myristic acid in the cytosol. Lysophospholipase L1 (2-acylglycerophosphoethanolamine, n-C14:0) (periplasm) (EC 3.1.1.5), encoded by MLP_RS03330 and MLP_RS16665.
- H2O + 1-Acyl-sn-glycero-3-phosphoethanolamine dodecanoyl <=> H+ + Glycerophosphoethanolamine + ddca in the cytosol. Lysophospholipase L1 (2-acylglycerophosphoethanolamine, n-C12:0) (periplasm) (EC 3.1.1.5), encoded by MLP_RS03330 and MLP_RS16665.
- H2O + 1-Acyl-sn-glycero-3-phosphoethanolamine hexadecanoyl <=> H+ + Palmitate + Glycerophosphoethanolamine in the cytosol. Lysophospholipase L1 (2-acylglycerophosphoethanolamine, n-C16:0) (periplasm) (EC 3.1.1.5), encoded by MLP_RS03330 and MLP_RS16665.
- H2O + 1-Acyl-sn-glycero-3-phosphoglycerol hexadecanoyl <=> H+ + Palmitate + Glycerophosphoglycerol in the cytosol. Lysophospholipase L1 (2-acylglycerophosphoglycerol, n-C16:0) (periplasm) (EC 3.1.1.5), encoded by MLP_RS03330 and MLP_RS16665.
- H2O + 2-Acyl-sn-glycero-3-phosphoglycerol hexadecanoyl <=> H+ + Palmitate + Glycerophosphoglycerol in the cytosol. Lysophospholipase L2 (2-acylglycerophosphoglycerol, n-C16:0) (EC 3.1.1.5), encoded by MLP_RS03330 and MLP_RS16665.
- H2O + 1-Acyl-sn-glycero-3-phosphoglycerol hexadec-9-enoyl <=> H+ + Glycerophosphoglycerol + hexadecenoate in the cytosol. Lysophospholipase L1 (2-acylglycerophosphoglycerol, n-C16:1) (periplasm) (EC 3.1.1.5), encoded by MLP_RS03330 and MLP_RS16665.
- H2O + 2-Acyl-sn-glycero-3-phosphoglycerol dodecanoyl <=> H+ + ddca + Glycerophosphoglycerol in the cytosol. Lysophospholipase L2 (2-acylglycerophosphoglycerol, n-C12:0) (EC 3.1.1.5), encoded by MLP_RS03330 and MLP_RS16665.
- H2O + 1-Acyl-sn-glycero-3-phosphoglycerol dodecanoyl <=> H+ + ddca + Glycerophosphoglycerol in the cytosol. Lysophospholipase L1 (2-acylglycerophosphoglycerol, n-C12:0) (periplasm) (EC 3.1.1.5), encoded by MLP_RS03330 and MLP_RS16665.
- H2O + 1-Acyl-sn-glycero-3-phosphoglycerol octadecanoyl <=> H+ + ocdca + Glycerophosphoglycerol in the cytosol. Lysophospholipase L1 (2-acylglycerophosphoglycerol, n-C18:0) (periplasm) (EC 3.1.1.5), encoded by MLP_RS03330 and MLP_RS16665.
- H2O + 2-Acyl-sn-glycero-3-phosphoglycerol octadecanoyl <=> H+ + ocdca + Glycerophosphoglycerol in the cytosol. Lysophospholipase L2 (2-acylglycerophosphoglycerol, n-C18:0) (EC 3.1.1.5), encoded by MLP_RS03330 and MLP_RS16665.
- 3 H+ + ocdca + L-2-Lysophosphatidylethanolamine => H2O + phosphatidylethanolamine dioctadecanoyl in the cytosol. Phospholipase A2 (phosphatidylethanolamine, n-C18:0) (periplasm) (EC 3.1.1.4), no gene assigned.
- H+ + ocdca + 1-Acyl-sn-glycero-3-phosphoglycerol octadecanoyl => H2O + Phosphatidylglycerol dioctadecanoyl in the cytosol. Phospholipase A2 (phosphatidylglycerol, n-C18:0) (periplasm) (EC 3.1.1.4), no gene assigned.
- H2O + 1-Acyl-sn-glycero-3-phosphoglycerol tetradec-7-enoyl <=> H+ + Glycerophosphoglycerol + tetradecenoate in the cytosol. Lysophospholipase L1 (2-acylglycerophosphoglycerol, n-C14:1) (periplasm) (EC 3.1.1.5), encoded by MLP_RS03330 and MLP_RS16665.
- H2O + 2-Acyl-sn-glycero-3-phosphoglycerol tetradecanoyl <=> H+ + Glycerophosphoglycerol + Myristic acid in the cytosol. Lysophospholipase L2 (2-acylglycerophosphoglycerol, n-C14:0) (EC 3.1.1.5), encoded by MLP_RS03330 and MLP_RS16665.
- H2O + 2-Acyl-sn-glycero-3-phosphoglycerol octadec-11-enoyl <=> H+ + Glycerophosphoglycerol + octadecenoate in the cytosol. Lysophospholipase L2 (2-acylglycerophosphoglycerol, n-C18:1) (EC 3.1.1.5), encoded by MLP_RS03330 and MLP_RS16665.
- H2O + 1-Acyl-sn-glycero-3-phosphoglycerol tetradecanoyl <=> H+ + Glycerophosphoglycerol + Myristic acid in the cytosol. Lysophospholipase L1 (2-acylglycerophosphoglycerol, n-C14:0) (periplasm) (EC 3.1.1.5), encoded by MLP_RS03330 and MLP_RS16665.
- H2O + 1-Acyl-sn-glycero-3-phosphoglycerol octadec-11-enoyl <=> H+ + Glycerophosphoglycerol + octadecenoate in the cytosol. Lysophospholipase L1 (2-acylglycerophosphoglycerol, n-C18:1) (periplasm) (EC 3.1.1.5), encoded by MLP_RS03330 and MLP_RS16665.
- H2O + 2-Acyl-sn-glycero-3-phosphoglycerol hexadec-9-enoyl <=> H+ + Glycerophosphoglycerol + hexadecenoate in the cytosol. Lysophospholipase L2 (2-acylglycerophosphoglycerol, n-C16:1) (EC 3.1.1.5), encoded by MLP_RS03330 and MLP_RS16665.
- H2O + 2-Acyl-sn-glycero-3-phosphoethanolamine hexadec-9-enoyl <=> H+ + Glycerophosphoethanolamine + hexadecenoate in the cytosol. Lysophospholipase L2 (2-acylglycerophosphoethanolamine, n-C16:1) (EC 3.1.1.5), encoded by MLP_RS03330 and MLP_RS16665.
- H2O + 1-Acyl-sn-glycero-3-phosphoethanolamine tetradec-7-enoyl <=> H+ + Glycerophosphoethanolamine + tetradecenoate in the cytosol. Lysophospholipase L1 (2-acylglycerophosphoethanolamine, n-C14:1) (periplasm) (EC 3.1.1.5), encoded by MLP_RS03330 and MLP_RS16665.
- H+ + Myristoyl-ACP + 1-tetradecanoyl-sn-glycerol 3-phosphate => ACP + 1,2-ditetradecanoyl-sn-glycerol 3-phosphate in the cytosol. 1-tetradecanoyl-sn-glycerol 3-phosphate O-acyltransferase (n-C14:0) (EC 2.3.1.51), encoded by MLP_RS13755 and MLP_RS20125 and MLP_RS20120 and MLP_RS10115 and MLP_RS00560.
- CTP + 1,2-ditetradecanoyl-sn-glycerol 3-phosphate <=> PPi + H+ + CDP-1,2-ditetradecanoylglycerol in the cytosol. CDP-diacylglycerol synthetase (n-C14:0) (EC 2.7.7.41), encoded by MLP_RS07325.
- H+ + Dodecanoyl-ACP + 1-dodecanoyl-sn-glycerol 3-phosphate => ACP + 1,2-didodecanoyl-sn-glycerol 3-phosphate in the cytosol. 1-tetradecanoyl-sn-glycerol 3-phosphate O-acyltransferase (n-C12:0) (EC 2.3.1.51), encoded by MLP_RS13755 and MLP_RS20125 and MLP_RS20120 and MLP_RS10115 and MLP_RS00560.
- CTP + 1,2-didodecanoyl-sn-glycerol 3-phosphate <=> PPi + H+ + CDP-1,2-didodecanoylglycerol in the cytosol. CDP-diacylglycerol synthetase (n-C12:0) (EC 2.7.7.41), encoded by MLP_RS07325.
- H2O + Glycerophosphocholine => H+ + Glycerol-3-phosphate + Choline in the cytosol. sn-Glycero-3-phosphocholine glycerophosphohydrolase (EC 3.1.4.2, 3.1.4.46), encoded by MLP_RS24745 and MLP_RS12345. KEGG R01030.
- H+ + Palmitoyl-ACP + 1-hexadecanoyl-sn-glycerol 3-phosphate => ACP + 1,2-dihexadecanoyl-sn-glycerol 3-phosphate in the cytosol. 1-hexadecanoyl-sn-glycerol 3-phosphate O-acyltransferase (n-C16:0) (EC 2.3.1.51), encoded by MLP_RS13755 and MLP_RS20125 and MLP_RS20120 and MLP_RS10115 and MLP_RS00560.
- CTP + 1,2-dihexadecanoyl-sn-glycerol 3-phosphate <=> PPi + H+ + CDP-1,2-dihexadecanoylglycerol in the cytosol. CDP-diacylglycerol synthetase (n-C16:0) (EC 2.7.7.41), encoded by MLP_RS07325.
- H2O + 1-tetradec-7-enoyl-sn-glycerol 3-phosphate => 2 H+ + Glycerol-3-phosphate + tetradecenoate in the cytosol. Lysophospholipase L1 (2-acylglycerophosphotidate, n-C14:1) (periplasm) (EC 3.1.1.5), encoded by MLP_RS03330 and MLP_RS16665.
- H+ + Tetradecenoyl-ACP + 1-tetradec-7-enoyl-sn-glycerol 3-phosphate => ACP + 1,2-ditetradec-7-enoyl-sn-glycerol 3-phosphate in the cytosol. 1-tetradec-7-enoyl-sn-glycerol 3-phosphate O-acyltransferase (n-C14:1) (EC 2.3.1.51), encoded by MLP_RS13755 and MLP_RS20125 and MLP_RS20120 and MLP_RS10115 and MLP_RS00560.
- CTP + 1,2-ditetradec-7-enoyl-sn-glycerol 3-phosphate <=> PPi + H+ + CDP-1,2-ditetradec-7-enoylglycerol in the cytosol. CDP-diacylglycerol synthetase (n-C14:1) (EC 2.7.7.41), encoded by MLP_RS07325.
- H2O + 2-Acyl-sn-glycero-3-phosphoglycerol tetradec-7-enoyl => H+ + Glycerophosphoglycerol + tetradecenoate in the cytosol. Lysophospholipase L2 (2-acylglycerophosphoglycerol, n-C14:1) (EC 3.1.1.5), encoded by MLP_RS03330 and MLP_RS16665.
- H+ + Octadecenoyl-ACP + 1-octadec-11-enoyl-sn-glycerol 3-phosphate => ACP + 1,2-dioctadec-11-enoyl-sn-glycerol 3-phosphate in the cytosol. 1-octadec-7-enoyl-sn-glycerol 3-phosphate O-acyltransferase (n-C18:1) (EC 2.3.1.51), encoded by MLP_RS13755 and MLP_RS20125 and MLP_RS20120 and MLP_RS10115 and MLP_RS00560.
- CTP + 1,2-dioctadec-11-enoyl-sn-glycerol 3-phosphate <=> PPi + H+ + CDP-1,2-dioctadec-11-enoylglycerol in the cytosol. CDP-diacylglycerol synthetase (n-C18:1) (EC 2.7.7.41), encoded by MLP_RS07325.
- H2O + 2-Acyl-sn-glycero-3-phosphoethanolamine tetradec-7-enoyl => H+ + Glycerophosphoethanolamine + tetradecenoate in the cytosol. Lysophospholipase L2 (2-acylglycerophosphoethanolamine, n-C14:1) (EC 3.1.1.5), encoded by MLP_RS03330 and MLP_RS16665.
- 2 H+ + Octadecanoyl-ACP + 1-octadecanoyl-sn-glycerol 3-phosphate => ACP + 1,2-dioctadecanoyl-sn-glycerol 3-phosphate in the cytosol. 1-octadecanoyl-sn-glycerol 3-phosphate O-acyltransferase (n-C18:0) (EC 2.3.1.51), encoded by MLP_RS13755 and MLP_RS20125 and MLP_RS20120 and MLP_RS10115 and MLP_RS00560.
- CTP + 1,2-dioctadecanoyl-sn-glycerol 3-phosphate <=> PPi + H+ + CDP-1,2-dioctadecanoylglycerol in the cytosol. CDP-diacylglycerol synthetase (n-C18:0) (EC 2.7.7.41), encoded by MLP_RS07325.
- H+ + Hexadecenoyl-ACP + 1-hexadec-9-enoyl-sn-glycerol 3-phosphate => ACP + 1,2-dihexadec-9-enoyl-sn-glycerol 3-phosphate in the cytosol. 1-hexadec-7-enoyl-sn-glycerol 3-phosphate O-acyltransferase (n-C16:1) (EC 2.3.1.51), encoded by MLP_RS13755 and MLP_RS20125 and MLP_RS20120 and MLP_RS10115 and MLP_RS00560.
- CTP + 1,2-dihexadec-9-enoyl-sn-glycerol 3-phosphate <=> PPi + H+ + CDP-1,2-dihexadec-9-enoylglycerol in the cytosol. CDP-diacylglycerol synthetase (n-C16:1) (EC 2.7.7.41), encoded by MLP_RS07325.
- H2O + H+ + L-2-Lysophosphatidylethanolamine => Glycerophosphoethanolamine + ocdca in the cytosol. Lysophospholipase L1 (2-acylglycerophosphoethanolamine, n-C18:0) (periplasm) (EC 3.1.1.5), encoded by MLP_RS03330 and MLP_RS16665.
- H2O + 2-tetradec-7-enoyl-sn-glycerol 3-phosphate => 2 H+ + Glycerol-3-phosphate + tetradecenoate in the cytosol. Lysophospholipase L2 (2-acylglycerophosphotidate, n-C14:1) (EC 3.1.1.5), encoded by MLP_RS03330 and MLP_RS16665.

Genes: MLP_RS03330, MLP_RS16665, MLP_RS13755, MLP_RS20125, MLP_RS20120, MLP_RS10115, MLP_RS00560, MLP_RS07325, MLP_RS24745, MLP_RS12345, MLP_RS10120, MLP_RS03725, MLP_RS10195, MLP_RS11525, MLP_RS11510, MLP_RS02330